lipoate salvage II in an organism or community that the file does not name
Subsystem of ecoli_k12 (kshitijtandon/fisabio-gapseq-workshop), a genome-scale metabolic model of an organism or community that the file does not name. It holds 3 reactions and 1 gene.

reaction | equation | compartment | EC | gene rule | PMID
rxn07584_c0: ATP:lipoate adenylyltransferase | ATP + Lipoate => PPi + Lipoyl-AMP | cytosol | 6.3.1.20, 2.7.7.63 | NP_418803.1 | -
rxn07585_c0: rxn07585 | Apoprotein + Lipoyl-AMP => 2 H+ + AMP + Protein N6-(lipoyl)lysine | cytosol | 6.3.1.20, 2.7.7.63 | NP_418803.1 | -
rxn15699_c0: ATP:lipoate adenylyltransferase | ATP + (R)-Lipoic acid => PPi + Lipoyl-AMP | cytosol | 6.3.1.20, 2.7.7.63 | NP_418803.1 | -